One subsystem of AGORA2 Shigella sonnei 3233 85, a genome-scale metabolic model of Shigella sonnei 3233 85, version 2.01: 4 reactions and 4 genes.

- Adenine + 5-Phospho-alpha-D-ribose 1-diphosphate -> AMP + Diphosphate in the cytosol. Adenine Phosphoribosyltransferase (EC 2.4.2.7, 2.4.2.8), encoded by BD79_RS19955.
- Guanine + 5-Phospho-alpha-D-ribose 1-diphosphate -> GMP + Diphosphate in the cytosol. Guanine Phosphoribosyltransferase (EC 2.4.2.22, 2.4.2.7, 2.4.2.8), encoded by BD79_RS21575 or BD79_RS13145.
- Hypoxanthine + 5-Phospho-alpha-D-ribose 1-diphosphate -> IMP + Diphosphate in the cytosol. Hypoxanthine Phosphoribosyltransferase (Hypoxanthine) (EC 2.4.2.8), encoded by BD79_RS21575.
- 5-Phospho-alpha-D-ribose 1-diphosphate + uracil -> Diphosphate + UMP in the cytosol. uracil phosphoribosyltransferase (EC 2.4.2.9), encoded by unknown gene and BD79_RS09395.

Genes: BD79_RS19955, BD79_RS21575, BD79_RS13145, BD79_RS09395

Subsystem: Nucleotide salvage pathway